Cardiolipin Biosynthesis CL(20:4(5Z,8Z,11Z,14Z)/18:0/20:3(11Z,14Z,17Z)/18:0) (SMP0238646)

Organism: Homo sapiens
Category: Metabolite Pathway / Metabolic

Description:
Cardiolipin (CL) is an important component of the inner mitochondrial membrane where it constitutes about 20% of the total lipid composition. It is essential for the optimal function of numerous enzymes that are involved in mitochondrial energy metabolism (Wikipedia). Cardiolipin biosynthesis occurs mainly in the mitochondria, but there also exists an alternative synthesis route for CDP-diacylglycerol that takes place in the endoplasmic reticulum. This second route may supplement this pathway. All membrane-localized enzymes are coloured dark green in the image. First, dihydroxyacetone phosphate (or glycerone phosphate) from glycolysis is used by the cytosolic enzyme glycerol-3-phosphate dehydrogenase [NAD(+)] to synthesize sn-glycerol 3-phosphate. Second, the mitochondrial outer membrane enzyme glycerol-3-phosphate acyltransferase esterifies an acyl-group to the sn-1 position of sn-glycerol 3-phosphate to form 1-acyl-sn-glycerol 3-phosphate (lysophosphatidic acid or LPA). Third, the enzyme 1-acyl-sn-glycerol-3-phosphate acyltransferase converts LPA into phosphatidic acid (PA or 1,2-diacyl-sn-glycerol 3-phosphate) by esterifying an acyl-group to the sn-2 position of the glycerol backbone. PA is then transferred to the inner mitochondrial membrane to continue cardiolipin synthesis. Fourth, magnesium-dependent phosphatidate cytidylyltransferase catalyzes the conversion of PA into CDP-diacylglycerol. Fifth, CDP-diacylglycerol--glycerol-3-phosphate 3-phosphatidyltransferase synthesizes phosphatidylglycerophosphate (PGP). Sixth, phosphatidylglycerophosphatase and protein-tyrosine phosphatase dephosphorylates PGP to form phosphatidylglycerol (PG). Last, cardiolipin synthase catalyzes the synthesis of cardiolipin by transferring a phosphatidyl group from a second CDP-diacylglycerol to PG. It requires a divalent metal cation cofactor.

Reactions among these elements:
1. Dihydroxyacetone phosphate + NADH => Glycerol 3-phosphate + NAD; catalyst: Glycerol-3-phosphate dehydrogenase [NAD(+)], cytoplasmic (GPD1)
2. Arachidonyl-CoA + Glycerol 3-phosphate => Coenzyme A + LysoPA(20:4(5Z,8Z,11Z,14Z)/0:0); catalyst: Glycerol-3-phosphate acyltransferase (GPAM)
3. LysoPA(20:4(5Z,8Z,11Z,14Z)/0:0) + Stearoyl-CoA => PA(20:4(5Z,8Z,11Z,14Z)/18:0) + Coenzyme A; catalyst: 1-Acyl-sn-glycerol-3-phosphate acyltransferase epsilon (AGPAT5)
4. Cytidine triphosphate + PA(20:4(5Z,8Z,11Z,14Z)/18:0) => Pyrophosphate + CDP-DG(20:4(5Z,8Z,11Z,14Z)/18:0); catalyst: Phosphatidate cytidylyltransferase 2 (CDS2)
5. CDP-DG(20:4(5Z,8Z,11Z,14Z)/18:0) + Glycerol 3-phosphate => PGP(20:4(5Z,8Z,11Z,14Z)/18:0) + Cytidine monophosphate; catalyst: CDP-diacylglycerol--glycerol-3-phosphate 3-phosphatidyltransferase, mitochondrial (PGS1)

Proteins:
Glycerol-3-phosphate dehydrogenase [NAD(+)], cytoplasmic (GPD1, P21695); 1-Acyl-sn-glycerol-3-phosphate acyltransferase epsilon (AGPAT5, Q9NUQ2); Phosphatidate cytidylyltransferase 2 (CDS2, O95674); CDP-diacylglycerol--glycerol-3-phosphate 3-phosphatidyltransferase, mitochondrial (PGS1, Q32NB8); Phosphatidylglycerophosphatase and protein-tyrosine phosphatase 1 (PTPMT1, Q8WUK0); Cardiolipin synthase (CRLS1, Q9UJA2); Glycerol-3-phosphate acyltransferase

Genes in the diagram:
GPAM

Metabolites:
Arachidonyl-CoA; CDP-DG(20:4(5Z,8Z,11Z,14Z)/18:0); Coenzyme A; Cytidine monophosphate; Cytidine triphosphate; Dihydroxyacetone phosphate; Glycerol 3-phosphate; Hydrogen Ion; LysoPA(20:4(5Z,8Z,11Z,14Z)/0:0); NAD; NADH; PA(20:4(5Z,8Z,11Z,14Z)/18:0); PG(16:0/16:0); PGP(20:4(5Z,8Z,11Z,14Z)/18:0); Phosphate; Pyrophosphate; Stearoyl-CoA; Water

References:
PMID 16678169, PMID 21173190, PMID 22409430, PMID 16460752, PMID 24549054, PMID 7772607, PMID 14702039, PMID 17974005